A KEGG organism pathway
Organism: Rahnella aceris ZF458 (Prokaryotes > Bacteria > Enterobacteria > Rahnella)
Genes are placed on KEGG's reference pathway by orthology. The organism may not use every step.

Reaction sequence 1
(1) Phosphoenolpyruvate + CO2 => Oxaloacetate. Orthophosphate + Oxaloacetate <=> H2O + Phosphoenolpyruvate + CO2 (R00345, EC 4.1.1.31). Catalysed by phosphoenolpyruvate carboxylase: ppc (JHW33_15915).
(2) Oxaloacetate => (S)-Malate. (S)-Malate + NAD+ <=> Oxaloacetate + NADH + H+ (R00342, EC 1.1.1.37). Catalysed by malate dehydrogenase: mdh (JHW33_18970).

Reaction sequence 2 (genes listed for only part of it)
(1) CO2 + D-Ribulose 1,5-bisphosphate => 3-Phospho-D-glycerate. Reaction R00024. No gene is listed for this step.
(2) 3-Phospho-D-glycerate => 3-Phospho-D-glyceroyl phosphate. ATP + 3-Phospho-D-glycerate <=> ADP + 3-Phospho-D-glyceroyl phosphate (R01512, EC 2.7.2.3). Catalysed by phosphoglycerate kinase: pgk (JHW33_11840).
(3) 3-Phospho-D-glyceroyl phosphate => D-Glyceraldehyde 3-phosphate. D-Glyceraldehyde 3-phosphate + Orthophosphate + NAD+ <=> 3-Phospho-D-glyceroyl phosphate + NADH + H+ (R01061, EC 1.2.1.12). Catalysed by glyceraldehyde 3-phosphate dehydrogenase (phosphorylating): gap (JHW33_05855), gapA (JHW33_06580).
(4) D-Glyceraldehyde 3-phosphate <=> Glycerone phosphate (R01015, EC 5.3.1.1). Catalysed by triosephosphate isomerase (TIM): tpiA (JHW33_16020).
(5) D-Glyceraldehyde 3-phosphate + Glycerone phosphate => D-Fructose 1,6-bisphosphate. D-Fructose 1,6-bisphosphate <=> Glycerone phosphate + D-Glyceraldehyde 3-phosphate (R01068, EC 4.1.2.13). Catalysed by fructose-bisphosphate aldolase, class II: fbaA (JHW33_11835); fructose-bisphosphate aldolase, class I: fbaB (JHW33_24130).
(6) D-Fructose 1,6-bisphosphate => D-Fructose 6-phosphate. D-Fructose 1,6-bisphosphate + H2O <=> D-Fructose 6-phosphate + Orthophosphate (R00762, EC 3.1.3.11). Catalysed by fructose-1,6-bisphosphatase II: glpX (JHW33_15995); fructose-1,6-bisphosphatase I: fbp (JHW33_18945).
(7) D-Fructose 6-phosphate + D-Glyceraldehyde 3-phosphate <=> D-Erythrose 4-phosphate + D-Xylulose 5-phosphate (R01067, EC 2.2.1.1). Catalysed by transketolase: JHW33_00755, JHW33_00760, tkt (JHW33_11850), tkt (JHW33_22135).
(8) D-Erythrose 4-phosphate + Glycerone phosphate => Sedoheptulose 1,7-bisphosphate. Sedoheptulose 1,7-bisphosphate <=> Glycerone phosphate + D-Erythrose 4-phosphate (R01829, EC 4.1.2.13). Catalysed by fructose-bisphosphate aldolase, class II: fbaA; fructose-bisphosphate aldolase, class I: fbaB.
(9) From the product of step 7: D-Erythrose 4-phosphate + D-Fructose 6-phosphate => Sedoheptulose 7-phosphate + D-Glyceraldehyde 3-phosphate. Sedoheptulose 7-phosphate + D-Glyceraldehyde 3-phosphate <=> D-Erythrose 4-phosphate + D-Fructose 6-phosphate (R08575, EC 2.2.1.2). Catalysed by transaldolase: tal (JHW33_13175), tal (JHW33_22140).
(10) From the product of step 8: Sedoheptulose 1,7-bisphosphate => Sedoheptulose 7-phosphate. Reaction R01845. No gene is listed for this step.
(11) Sedoheptulose 7-phosphate + D-Glyceraldehyde 3-phosphate <=> D-Ribose 5-phosphate + D-Xylulose 5-phosphate (R01641, EC 2.2.1.1). Catalysed by transketolase: JHW33_00755, JHW33_00760, tkt.
(12) D-Ribose 5-phosphate <=> D-Ribulose 5-phosphate (R01056, EC 5.3.1.6). Catalysed by ribose 5-phosphate isomerase A: rpiA (JHW33_11785).
(13) From the product of step 11: D-Xylulose 5-phosphate => D-Ribulose 5-phosphate. D-Ribulose 5-phosphate <=> D-Xylulose 5-phosphate (R01529, EC 5.1.3.1). Catalysed by ribulose-phosphate 3-epimerase: rpe (JHW33_17955).
(14) D-Ribulose 5-phosphate => D-Ribulose 1,5-bisphosphate. ATP + D-Ribulose 5-phosphate <=> ADP + D-Ribulose 1,5-bisphosphate (R01523, EC 2.7.1.19). Catalysed by phosphoribulokinase: JHW33_18050.

Further reactions
* Oxaloacetate => Phosphoenolpyruvate. ATP + Oxaloacetate <=> ADP + Phosphoenolpyruvate + CO2 (R00341, EC 4.1.1.49). Catalysed by phosphoenolpyruvate carboxykinase (ATP): pckA (JHW33_17880).
* (S)-Malate <=> Pyruvate + CO2. (S)-Malate + NADP+ <=> Pyruvate + CO2 + NADPH + H+ (R00216, EC 1.1.1.40). Catalysed by malate dehydrogenase (oxaloacetate-decarboxylating)(NADP+): maeB (JHW33_22145).

The pathway described above: Carbon fixation in photosynthetic organisms - Rahnella aceris ZF458
KEGG pathway race00710
Class: Metabolism > Energy metabolism

Modules complete in this genome
* CAM (Crassulacean acid metabolism), dark (M00168)
